Glycerophospholipid metabolism in an organism or community that the file does not name
Subsystem of SRR9222173.asm1 (Gibbons-Lab/2021_microbiome_course_data), a genome-scale metabolic model of an organism or community that the file does not name. It holds 90 reactions and 13 genes.
The model file names no subsystems; reactions are grouped by the subsystem or pathway that their identifiers have in BiGG, VMH, KEGG or MetaCyc, so a group may be only a fragment of its pathway.

1. 2-acyl-glycerophospho-ethanolamine acyltransferase (n-C14:0)
   2-Acyl-sn-glycero-3-phosphoethanolamine (n-C14:0) + ATP + Tetradecanoate (n-C14:0) -> AMP + Phosphatidylethanolamine (ditetradecanoyl, n-C14:0) + Diphosphate  (cytosol)
   Genes: k141_13_19 or k141_48_239
   MetaNetX MNXR94758

2. 2-acyl-glycerophospho-ethanolamine acyltransferase (n-C16:0), EC 2.3.1.40
   2-Acyl-sn-glycero-3-phosphoethanolamine (n-C16:0) + ATP + Hexadecanoate (n-C16:0) -> AMP + Phosphatidylethanolamine (dihexadecanoyl, n-C16:0) + Diphosphate  (cytosol)
   Genes: k141_13_19 or k141_48_239
   MetaNetX MNXR94760

3. 2-acyl-glycerophospho-ethanolamine acyltransferase (n-C18:0), EC 2.3.1.40
   2-Acyl-sn-glycero-3-phosphoethanolamine (n-C18:0) + ATP + Octadecanoate (n-C18:0) -> AMP + Phosphatidylethanolamine (dioctadecanoyl, n-C18:0) + Diphosphate  (cytosol)
   Genes: k141_13_19 or k141_48_239
   MetaNetX MNXR94762

4. 2-acyl-glycerophospho-ethanolamine acyltransferase (n-C18:1)
   2-Acyl-sn-glycero-3-phosphoethanolamine (n-C18:1) + ATP + Octadecenoate (n-C18:1) -> AMP + Phosphatidylethanolamine (dioctadec-11-enoyl, n-C18:1) + Diphosphate  (cytosol)
   Genes: k141_13_19 or k141_48_239
   MetaNetX MNXR94763

5. 2-acyl-glycerophospho-glycerol acyltransferase (n-C18:1)
   2-Acyl-sn-glycero-3-phosphoglycerol (n-C18:1) + ATP + Octadecenoate (n-C18:1) -> AMP + Phosphatidylglycerol (dioctadec-11-enoyl, n-C18:1) + Diphosphate  (cytosol)
   Genes: k141_13_19 or k141_48_239
   MetaNetX MNXR94777

6. Acyl-(acyl carrier protein):phosphate acyltransferase (C12:0)
   Dodecanoyl-ACP (n-C12:0ACP) + H+ + Phosphate -> Acyl carrier protein + Dodecanoly-phosphate (n-C12:0)  (cytosol)
   Genes: k141_45_30
   MetaNetX MNXR95395

7. Acylphosphatase (C12:0)
   Dodecanoly-phosphate (n-C12:0) + H2O -> Dodecanoate (n-C12:0) + 2 H+ + Phosphate  (cytosol)
   MetaNetX MNXR95876

8. 2-acyl-glycerophospho-ethanolamine acyltransferase (n-C12:0)
   2-Acyl-sn-glycero-3-phosphoethanolamine (n-C12:0) + ATP + Dodecanoate (n-C12:0) -> AMP + Phosphatidylethanolamine (didodecanoyl, n-C12:0) + Diphosphate  (cytosol)
   Genes: k141_13_19 or k141_48_239
   MetaNetX MNXR94757

9. Acyl-(acyl carrier protein):phosphate acyltransferase (C14:1)
   H+ + Phosphate + Cis-tetradec-7-enoyl-[acyl-carrier protein] (n-C14:1) -> Acyl carrier protein + Tetradecanoyl-phosphate (n-C14:1)  (cytosol)
   Genes: k141_45_30
   MetaNetX MNXR95397

10. Acylphosphatase (C14:1)
   H2O + Tetradecanoyl-phosphate (n-C14:1) -> 2 H+ + Phosphate + Tetradecenoate (n-C14:1)  (cytosol)
   MetaNetX MNXR95878

11. 2-acyl-glycerophospho-ethanolamine acyltransferase (n-C14:1)
   2-Acyl-sn-glycero-3-phosphoethanolamine (n-C14:1) + ATP + Tetradecenoate (n-C14:1) -> AMP + Phosphatidylethanolamine (ditetradec-7-enoyl, n-C14:1) + Diphosphate  (cytosol)
   Genes: k141_13_19 or k141_48_239
   MetaNetX MNXR94759

12. 2-acyl-glycerophospho-glycerol acyltransferase (n-C14:1)
   2-Acyl-sn-glycero-3-phosphoglycerol (n-C14:1) + ATP + Tetradecenoate (n-C14:1) -> AMP + Phosphatidylglycerol (ditetradec-7-enoyl, n-C14:1) + Diphosphate  (cytosol)
   Genes: k141_13_19 or k141_48_239
   MetaNetX MNXR94773

13. Cardiolipin synthase (n-C16:0)
   2 Phosphatidylglycerol (dihexadecanoyl, n-C16:0) <-> Cardiolipin (tetrahexadecanoyl, n-C16:0) + Glycerol  (cytosol)
   Genes: k141_76_229
   MetaNetX MNXR96784

14. CLS
   CDP-1,2-dihexadecanoylglycerol + Phosphatidylglycerol (dihexadecanoyl, n-C16:0) <-> Cardiolipin (tetrahexadecanoyl, n-C16:0) + CMP + H+  (cytosol)

15. Diacylglycerol kinase (n-C12:0)
   1,2-Diacyl-sn-glycerol (didodecanoyl, n-C12:0) + ATP -> ADP + H+ + 1,2-didodecanoyl-sn-glycerol 3-phosphate  (cytosol)
   Genes: k141_77_442 or k141_77_521
   MetaNetX MNXR97091

16. CDP-diacylglycerol synthetase (n-C12:0), EC 2.7.7.41
   CTP + H+ + 1,2-didodecanoyl-sn-glycerol 3-phosphate -> CDP-1,2-didodecanoylglycerol + Diphosphate  (cytosol)
   Genes: k141_15_98 or k141_77_544
   MetaNetX MNXR97154

17. Phosphatidylglycerol synthase (n-C12:0), EC 2.7.8.5
   CDP-1,2-didodecanoylglycerol + Glycerol 3-phosphate -> CMP + H+ + Phosphatidylglycerophosphate (didodecanoyl, n-C12:0)  (cytosol)
   MetaNetX MNXR102589

18. Phosphatidylglycerol phosphate phosphatase (n-C14:0), EC 3.1.3.27
   H2O + Phosphatidylglycerophosphate (didodecanoyl, n-C12:0) -> Phosphatidylglycerol (didodecanoyl, n-C12:0) + Phosphate  (cytosol)
   MetaNetX MNXR102560

19. Phosphatidylserine syntase (n-C12:0), EC 2.7.8.8
   CDP-1,2-didodecanoylglycerol + L-Serine -> CMP + H+ + Phosphatidylserine (didodecanoyl, n-C12:0)  (cytosol)
   Genes: k141_76_172
   MetaNetX MNXR103266

20. Phosphatidylserine decarboxylase (n-C12:0), EC 4.1.1.65
   H+ + Phosphatidylserine (didodecanoyl, n-C12:0) -> CO2 + Phosphatidylethanolamine (didodecanoyl, n-C12:0)  (cytosol)
   Genes: k141_76_171
   MetaNetX MNXR103229

21. Diacylglycerol kinase (n-C14:0)
   1,2-Diacyl-sn-glycerol (ditetradecanoyl, n-C14:0) + ATP -> ADP + H+ + 1,2-ditetradecanoyl-sn-glycerol 3-phosphate  (cytosol)
   Genes: k141_77_442 or k141_77_521
   MetaNetX MNXR97092

22. CDP-diacylglycerol synthetase (n-C14:0), EC 2.7.7.41
   CTP + H+ + 1,2-ditetradecanoyl-sn-glycerol 3-phosphate -> CDP-1,2-ditetradecanoylglycerol + Diphosphate  (cytosol)
   Genes: k141_15_98 or k141_77_544
   MetaNetX MNXR97155

23. Phosphatidylglycerol synthase (n-C14:0)
   CDP-1,2-ditetradecanoylglycerol + Glycerol 3-phosphate -> CMP + H+ + Phosphatidylglycerophosphate (ditetradecanoyl, n-C14:0)  (cytosol)
   MetaNetX MNXR102590

24. Phosphatidylglycerol phosphate phosphatase (n-C14:0)
   H2O + Phosphatidylglycerophosphate (ditetradecanoyl, n-C14:0) -> Phosphatidylglycerol (ditetradecanoyl, n-C14:0) + Phosphate  (cytosol)
   MetaNetX MNXR102561

25. Diacylglycerol kinase (n-C14:1)
   1,2-Diacyl-sn-glycerol (ditetradec-7-enoyl, n-C14:1) + ATP -> ADP + H+ + 1,2-ditetradec-7-enoyl-sn-glycerol 3-phosphate  (cytosol)
   Genes: k141_77_442 or k141_77_521
   MetaNetX MNXR97093

26. CDP-diacylglycerol synthetase (n-C14:1), EC 2.7.7.41
   CTP + H+ + 1,2-ditetradec-7-enoyl-sn-glycerol 3-phosphate -> CDP-1,2-ditetradec-7-enoylglycerol + Diphosphate  (cytosol)
   Genes: k141_77_544
   MetaNetX MNXR97156

27. Phosphatidylglycerol synthase (n-C14:1)
   CDP-1,2-ditetradec-7-enoylglycerol + Glycerol 3-phosphate -> CMP + H+ + Phosphatidylglycerophosphate (ditetradec-7-enoyl, n-C14:1)  (cytosol)
   MetaNetX MNXR102591

28. Diacylglycerol kinase (n-C16:0), EC 2.7.1.107
   1,2-Diacyl-sn-glycerol (dihexadecanoyl, n-C16:0) + ATP -> ADP + H+ + 1,2-dihexadecanoyl-sn-glycerol 3-phosphate  (cytosol)
   Genes: k141_77_442 or k141_77_521
   MetaNetX MNXR97094

29. CDP-diacylglycerol synthetase (n-C16:0), EC 2.7.7.41
   CTP + H+ + 1,2-dihexadecanoyl-sn-glycerol 3-phosphate -> CDP-1,2-dihexadecanoylglycerol + Diphosphate  (cytosol)
   Genes: k141_15_98 or k141_77_544
   MetaNetX MNXR97157

30. Diacylglycerol kinase (n-C16:1)
   1,2-Diacyl-sn-glycerol (dihexadec-9-enoyl, n-C16:1) + ATP -> ADP + H+ + 1,2-dihexadec-9-enoyl-sn-glycerol 3-phosphate  (cytosol)
   Genes: k141_77_442 or k141_77_521
   MetaNetX MNXR97097

31. CDP-diacylglycerol synthetase (n-C16:1), EC 2.7.7.41
   CTP + H+ + 1,2-dihexadec-9-enoyl-sn-glycerol 3-phosphate -> CDP-1,2-dihexadec-9-enoylglycerol + Diphosphate  (cytosol)
   Genes: k141_15_98 or k141_77_544
   MetaNetX MNXR97159

32. Phosphatidylglycerol synthase (n-C16:1), EC 2.7.8.5
   CDP-1,2-dihexadec-9-enoylglycerol + Glycerol 3-phosphate -> CMP + H+ + Phosphatidylglycerophosphate (dihexadec-9-enoyl, n-C16:1)  (cytosol)
   MetaNetX MNXR102594

33. Phosphatidylglycerol phosphate phosphatase (n-C16:1), EC 3.1.3.27
   H2O + Phosphatidylglycerophosphate (dihexadec-9-enoyl, n-C16:1) -> Phosphatidylglycerol (dihexadec-9-enoyl, n-C16:1) + Phosphate  (cytosol)
   MetaNetX MNXR102565

34. Phosphatidylserine syntase (n-C16:1), EC 2.7.8.8
   CDP-1,2-dihexadec-9-enoylglycerol + L-Serine -> CMP + H+ + Phosphatidylserine (dihexadec-9-enoyl, n-C16:1)  (cytosol)
   Genes: k141_76_172
   MetaNetX MNXR103270

35. Phosphatidylserine decarboxylase (n-C16:1), EC 4.1.1.65
   H+ + Phosphatidylserine (dihexadec-9-enoyl, n-C16:1) -> CO2 + Phosphatidylethanolamine (dihexadec-9enoyl, n-C16:1)  (cytosol)
   Genes: k141_76_171
   MetaNetX MNXR103233

36. Diacylglycerol kinase (n-C18:0)
   1,2-Diacyl-sn-glycerol (dioctadecanoyl, n-C18:0) + ATP -> ADP + H+ + 1,2-dioctadecanoyl-sn-glycerol 3-phosphate  (cytosol)
   Genes: k141_77_442 or k141_77_521
   MetaNetX MNXR97098

37. CDP-diacylglycerol synthetase (n-C18:0), EC 2.7.7.41
   CTP + H+ + 1,2-dioctadecanoyl-sn-glycerol 3-phosphate -> CDP-1,2-dioctadecanoylglycerol + Diphosphate  (cytosol)
   Genes: k141_15_98 or k141_77_544
   MetaNetX MNXR97160

38. Phosphatidylglycerol synthase (n-C18:0), EC 2.7.8.5
   CDP-1,2-dioctadecanoylglycerol + Glycerol 3-phosphate -> CMP + H+ + Phosphatidylglycerophosphate (dioctadecanoyl, n-C18:0)  (cytosol)
   MetaNetX MNXR102595

39. Phosphatidylglycerol phosphate phosphatase (n-C18:0), EC 3.1.3.27
   H2O + Phosphatidylglycerophosphate (dioctadecanoyl, n-C18:0) -> Phosphatidylglycerol (dioctadecanoyl, n-C18:0) + Phosphate  (cytosol)
   MetaNetX MNXR102566

40. Diacylglycerol kinase (n-C18:1)
   1,2-Diacyl-sn-glycerol (dioctadec-11-enoyl, n-C18:1) + ATP -> ADP + H+ + 1,2-dioctadec-11-enoyl-sn-glycerol 3-phosphate  (cytosol)
   Genes: k141_77_442 or k141_77_521
   MetaNetX MNXR97100

41. CDP-diacylglycerol synthetase (n-C18:1), EC 2.7.7.41
   CTP + H+ + 1,2-dioctadec-11-enoyl-sn-glycerol 3-phosphate -> CDP-1,2-dioctadec-11-enoylglycerol + Diphosphate  (cytosol)
   Genes: k141_15_98 or k141_77_544
   MetaNetX MNXR97161

42. Phosphatidylglycerol synthase (n-C18:1), EC 2.7.8.5
   CDP-1,2-dioctadec-11-enoylglycerol + Glycerol 3-phosphate -> CMP + H+ + Phosphatidylglycerophosphate (dioctadec-11-enoyl, n-C18:1)  (cytosol)
   MetaNetX MNXR102596

43. Lysophospholipase L2 (2-acylglycerophosphotidate, n-C14:1), EC 3.1.1.5
   2-tetradec-7-enoyl-sn-glycerol 3-phosphate + H2O -> Glycerol 3-phosphate + 2 H+ + Tetradecenoate (n-C14:1)  (cytosol)
   MetaNetX MNXR101164

44. Glycerol-3-phosphate acyltransferase (C12:0), EC 2.3.1.15
   Dodecanoyl-ACP (n-C12:0ACP) + Glycerol 3-phosphate -> 1-dodecanoyl-sn-glycerol 3-phosphate + Acyl carrier protein  (cytosol)
   Genes: k141_45_30
   MetaNetX MNXR99854

45. 1-tetradecanoyl-sn-glycerol 3-phosphate O-acyltransferase (n-C12:0), EC 2.3.1.51
   1-dodecanoyl-sn-glycerol 3-phosphate + Dodecanoyl-ACP (n-C12:0ACP) -> Acyl carrier protein + 1,2-didodecanoyl-sn-glycerol 3-phosphate  (cytosol)
   Genes: k141_77_108
   MetaNetX MNXR95558

46. Glycerol-3-phosphate acyltransferase (C14:1), EC 2.3.1.15
   Glycerol 3-phosphate + Cis-tetradec-7-enoyl-[acyl-carrier protein] (n-C14:1) -> 1-tetradec-7-enoyl-sn-glycerol 3-phosphate + Acyl carrier protein  (cytosol)
   Genes: k141_45_30
   MetaNetX MNXR99856

47. 1-tetradec-7-enoyl-sn-glycerol 3-phosphate O-acyltransferase (n-C14:1), EC 2.3.1.51
   1-tetradec-7-enoyl-sn-glycerol 3-phosphate + Cis-tetradec-7-enoyl-[acyl-carrier protein] (n-C14:1) -> Acyl carrier protein + 1,2-ditetradec-7-enoyl-sn-glycerol 3-phosphate  (cytosol)
   Genes: k141_77_108
   MetaNetX MNXR95560

48. Glycerol-3-phosphate acyltransferase (C16:1), EC 2.3.1.15
   Glycerol 3-phosphate + Cis-hexadec-9-enoyl-[acyl-carrier protein] (n-C16:1) -> 1-hexadec-9-enoyl-sn-glycerol 3-phosphate + Acyl carrier protein  (cytosol)
   Genes: k141_45_30
   MetaNetX MNXR99859

49. 1-hexadec-7-enoyl-sn-glycerol 3-phosphate O-acyltransferase (n-C16:1), EC 2.3.1.51
   1-hexadec-9-enoyl-sn-glycerol 3-phosphate + Cis-hexadec-9-enoyl-[acyl-carrier protein] (n-C16:1) -> Acyl carrier protein + 1,2-dihexadec-9-enoyl-sn-glycerol 3-phosphate  (cytosol)
   Genes: k141_77_108
   MetaNetX MNXR95564

50. Glycerol 3 phosphate dehydrogenase  NAD, EC 1.1.1.8, 1.1.1.94
   Dihydroxyacetone phosphate + H+ + NADH <-> Glycerol 3-phosphate + NAD+  (cytosol)
   Genes: k141_32_111
   Rhea 11092, 11093; KEGG R00842; MetaNetX MNXR99876

51. Glycerol 3 phosphate dehydrogenase  menaquinone 7
   Glycerol 3-phosphate + Menaquinone 7 -> Dihydroxyacetone phosphate + Menaquinol 7  (cytosol)
   Genes: k141_84_17
   MetaNetX MNXR99879

52. Lysophospholipase L2 (2-acylglycerophosphoethanolamine, n-C12:0)
   2-Acyl-sn-glycero-3-phosphoethanolamine (n-C12:0) + H2O -> Dodecanoate (n-C12:0) + Sn-Glycero-3-phosphoethanolamine + H+  (cytosol)
   MetaNetX MNXR101183

53. Glycerophosphodiester phosphodiesterase (Glycerophosphoethanolamine), EC 3.1.4.2, 3.1.4.46
   Sn-Glycero-3-phosphoethanolamine + H2O -> Ethanolamine + Glycerol 3-phosphate + H+  (cytosol)
   Rhea 29319, 29320; KEGG R01470; MetaNetX MNXR100411

54. Lysophospholipase L2 (2-acylglycerophosphoethanolamine, n-C16:1)
   2-Acyl-sn-glycero-3-phosphoethanolamine (n-C16:1) + H2O -> Sn-Glycero-3-phosphoethanolamine + H+ + Hexadecenoate (n-C16:1)  (cytosol)
   MetaNetX MNXR101187

55. 2-acyl-glycerophospho-ethanolamine acyltransferase (n-C16:1)
   2-Acyl-sn-glycero-3-phosphoethanolamine (n-C16:1) + ATP + Hexadecenoate (n-C16:1) -> AMP + Phosphatidylethanolamine (dihexadec-9enoyl, n-C16:1) + Diphosphate  (cytosol)
   Genes: k141_13_19 or k141_48_239
   MetaNetX MNXR94761

56. Phosphatidylglycerol phosphate phosphatase (periplasm, n-C14:0)
   H2O + Phosphatidylglycerophosphate (ditetradecanoyl, n-C14:0) -> Phosphatidylglycerol (ditetradecanoyl, n-C14:0) + Phosphate  (periplasm)
   MetaNetX MNXR102561

57. Cardiolipin synthase (periplasmic, n-C14:0)
   2 Phosphatidylglycerol (ditetradecanoyl, n-C14:0) <-> Cardiolipin (tetratetradecanoyl, n-C14:0) + Glycerol  (periplasm)
   Genes: k141_76_229
   MetaNetX MNXR96782

58. Cardiolipin hydrolase (periplasm, n-C14:0)
   Cardiolipin (tetratetradecanoyl, n-C14:0) + H2O -> H+ + 1,2-ditetradecanoyl-sn-glycerol 3-phosphate + Phosphatidylglycerol (ditetradecanoyl, n-C14:0)  (periplasm)
   MetaNetX MNXR96775

59. Phosphatidate phosphatase (periplasmic, n-C14:0)
   H2O + 1,2-ditetradecanoyl-sn-glycerol 3-phosphate -> 1,2-Diacyl-sn-glycerol (ditetradecanoyl, n-C14:0) + Phosphate  (periplasm)
   MetaNetX MNXR102348

60. Cardiolipin synthase (periplasmic, n-C12:0)
   2 Phosphatidylglycerol (didodecanoyl, n-C12:0) <-> Cardiolipin (tetradodecanoyl, n-C12:0) + Glycerol  (periplasm)
   Genes: k141_76_229
   MetaNetX MNXR96781

61. Cardiolipin hydrolase (periplasm, n-C12:0)
   Cardiolipin (tetradodecanoyl, n-C12:0) + H2O -> H+ + 1,2-didodecanoyl-sn-glycerol 3-phosphate + Phosphatidylglycerol (didodecanoyl, n-C12:0)  (periplasm)
   MetaNetX MNXR96774

62. Phosphatidate phosphatase (periplasmic, n-C12:0)
   H2O + 1,2-didodecanoyl-sn-glycerol 3-phosphate -> 1,2-Diacyl-sn-glycerol (didodecanoyl, n-C12:0) + Phosphate  (periplasm)
   MetaNetX MNXR102347

63. Cardiolipin synthase (periplasmic, n-C14:1)
   2 Phosphatidylglycerol (ditetradec-7-enoyl, n-C14:1) <-> Cardiolipin (tetratetradec-7-enoyl, n-C14:1) + Glycerol  (periplasm)
   Genes: k141_76_229
   MetaNetX MNXR96783

64. Cardiolipin hydrolase (periplasm, n-C14:1)
   Cardiolipin (tetratetradec-7-enoyl, n-C14:1) + H2O -> H+ + 1,2-ditetradec-7-enoyl-sn-glycerol 3-phosphate + Phosphatidylglycerol (ditetradec-7-enoyl, n-C14:1)  (periplasm)
   MetaNetX MNXR96776

65. Phosphatidate phosphatase (periplasmic, n-C14:1)
   H2O + 1,2-ditetradec-7-enoyl-sn-glycerol 3-phosphate -> 1,2-Diacyl-sn-glycerol (ditetradec-7-enoyl, n-C14:1) + Phosphate  (periplasm)
   MetaNetX MNXR102349

66. Phospholipase A1 (phosphatidate, n-C14:1) (periplasm), EC 3.1.1.32
   H2O + 1,2-ditetradec-7-enoyl-sn-glycerol 3-phosphate -> 2-tetradec-7-enoyl-sn-glycerol 3-phosphate + Tetradecenoate (n-C14:1)  (periplasm)
   MetaNetX MNXR102969

67. Phospholipase A1 (phosphatidylglycerol, n-C14:1) (periplasm)
   H2O + Phosphatidylglycerol (ditetradec-7-enoyl, n-C14:1) -> 2-Acyl-sn-glycero-3-phosphoglycerol (n-C14:1) + H+ + Tetradecenoate (n-C14:1)  (periplasm)
   MetaNetX MNXR102983

68. Cardiolipin synthase (periplasmic, n-C16:0)
   2 Phosphatidylglycerol (dihexadecanoyl, n-C16:0) <-> Cardiolipin (tetrahexadecanoyl, n-C16:0) + Glycerol  (periplasm)
   Genes: k141_76_229
   MetaNetX MNXR96784

69. Cardiolipin hydrolase (periplasm, n-C16:0)
   Cardiolipin (tetrahexadecanoyl, n-C16:0) + H2O -> H+ + 1,2-dihexadecanoyl-sn-glycerol 3-phosphate + Phosphatidylglycerol (dihexadecanoyl, n-C16:0)  (periplasm)
   MetaNetX MNXR96777

70. Phosphatidate phosphatase (periplasmic, n-C16:0), EC 3.1.3.4
   H2O + 1,2-dihexadecanoyl-sn-glycerol 3-phosphate -> 1,2-Diacyl-sn-glycerol (dihexadecanoyl, n-C16:0) + Phosphate  (periplasm)
   MetaNetX MNXR102350

71. Cardiolipin synthase (periplasmic, n-C16:1)
   2 Phosphatidylglycerol (dihexadec-9-enoyl, n-C16:1) <-> Cardiolipin (tetrahexadec-9-enoyl, n-C16:1) + Glycerol  (periplasm)
   Genes: k141_76_229
   MetaNetX MNXR96786

72. Cardiolipin hydrolase (periplasm, n-C16:1)
   Cardiolipin (tetrahexadec-9-enoyl, n-C16:1) + H2O -> H+ + 1,2-dihexadec-9-enoyl-sn-glycerol 3-phosphate + Phosphatidylglycerol (dihexadec-9-enoyl, n-C16:1)  (periplasm)
   MetaNetX MNXR96778

73. Phosphatidate phosphatase (periplasmic, n-C16:1)
   H2O + 1,2-dihexadec-9-enoyl-sn-glycerol 3-phosphate -> 1,2-Diacyl-sn-glycerol (dihexadec-9-enoyl, n-C16:1) + Phosphate  (periplasm)
   MetaNetX MNXR102353

74. Cardiolipin synthase (periplasmic, n-C18:0)
   2 Phosphatidylglycerol (dioctadecanoyl, n-C18:0) <-> Cardiolipin (tetraoctadecanoyl, n-C18:0) + Glycerol  (periplasm)
   Genes: k141_76_229
   MetaNetX MNXR96787

75. Cardiolipin hydrolase (periplasm, n-C18:0)
   Cardiolipin (tetraoctadecanoyl, n-C18:0) + H2O -> H+ + 1,2-dioctadecanoyl-sn-glycerol 3-phosphate + Phosphatidylglycerol (dioctadecanoyl, n-C18:0)  (periplasm)
   MetaNetX MNXR96779

76. Phosphatidate phosphatase (periplasmic, n-C18:0)
   H2O + 1,2-dioctadecanoyl-sn-glycerol 3-phosphate -> 1,2-Diacyl-sn-glycerol (dioctadecanoyl, n-C18:0) + Phosphate  (periplasm)
   MetaNetX MNXR102354

77. Cardiolipin synthase (periplasmic, n-C18:1)
   2 Phosphatidylglycerol (dioctadec-11-enoyl, n-C18:1) <-> Cardiolipin (tetraoctadec-11-enoyl, n-C18:1) + Glycerol  (periplasm)
   Genes: k141_76_229
   MetaNetX MNXR96788

78. Cardiolipin hydrolase (periplasm, n-C18:1)
   Cardiolipin (tetraoctadec-11-enoyl, n-C18:1) + H2O -> H+ + 1,2-dioctadec-11-enoyl-sn-glycerol 3-phosphate + Phosphatidylglycerol (dioctadec-11-enoyl, n-C18:1)  (periplasm)
   MetaNetX MNXR96780

79. Phosphatidate phosphatase (periplasmic, n-C18:1)
   H2O + 1,2-dioctadec-11-enoyl-sn-glycerol 3-phosphate -> 1,2-Diacyl-sn-glycerol (dioctadec-11-enoyl, n-C18:1) + Phosphate  (periplasm)
   MetaNetX MNXR102356

80. Phospholipase A1 (phosphatidylglycerol, n-C18:1) (periplasm)
   H2O + Phosphatidylglycerol (dioctadec-11-enoyl, n-C18:1) -> 2-Acyl-sn-glycero-3-phosphoglycerol (n-C18:1) + H+ + Octadecenoate (n-C18:1)  (periplasm)
   MetaNetX MNXR102987

81. Phosphatidylglycerol phosphate phosphatase (periplasm, n-C14:1)
   H2O + Phosphatidylglycerophosphate (ditetradec-7-enoyl, n-C14:1) -> Phosphatidylglycerol (ditetradec-7-enoyl, n-C14:1) + Phosphate  (periplasm)
   MetaNetX MNXR102562

82. Phosphatidylglycerol phosphate phosphatase (periplasm, n-C18:0), EC 3.1.3.27
   H2O + Phosphatidylglycerophosphate (dioctadecanoyl, n-C18:0) -> Phosphatidylglycerol (dioctadecanoyl, n-C18:0) + Phosphate  (periplasm)
   MetaNetX MNXR102566

83. Phosphatidylglycerol phosphate phosphatase (periplasm, n-C18:1), EC 3.1.3.27
   H2O + Phosphatidylglycerophosphate (dioctadec-11-enoyl, n-C18:1) -> Phosphatidylglycerol (dioctadec-11-enoyl, n-C18:1) + Phosphate  (periplasm)
   MetaNetX MNXR102567

84. Phospholipase A1 (phosphatidylethanolamine, n-C12:0) (periplasm)
   H2O + Phosphatidylethanolamine (didodecanoyl, n-C12:0) -> 2-Acyl-sn-glycero-3-phosphoethanolamine (n-C12:0) + Dodecanoate (n-C12:0) + H+  (periplasm)
   MetaNetX MNXR102974

85. Phospholipase A1 (phosphatidylethanolamine, n-C14:0) (periplasm)
   H2O + Phosphatidylethanolamine (ditetradecanoyl, n-C14:0) -> 2-Acyl-sn-glycero-3-phosphoethanolamine (n-C14:0) + H+ + Tetradecanoate (n-C14:0)  (periplasm)
   MetaNetX MNXR102975

86. Phospholipase A1 (phosphatidylethanolamine, n-C14:1) (periplasm)
   H2O + Phosphatidylethanolamine (ditetradec-7-enoyl, n-C14:1) -> 2-Acyl-sn-glycero-3-phosphoethanolamine (n-C14:1) + H+ + Tetradecenoate (n-C14:1)  (periplasm)
   MetaNetX MNXR102976

87. Phospholipase A1 (phosphatidylethanolamine, n-C16:0) (periplasm), EC 3.1.1.32
   H2O + Phosphatidylethanolamine (dihexadecanoyl, n-C16:0) -> 2-Acyl-sn-glycero-3-phosphoethanolamine (n-C16:0) + H+ + Hexadecanoate (n-C16:0)  (periplasm)
   MetaNetX MNXR102977

88. Phospholipase A1 (phosphatidylethanolamine, n-C16:1) (periplasm)
   H2O + Phosphatidylethanolamine (dihexadec-9enoyl, n-C16:1) -> 2-Acyl-sn-glycero-3-phosphoethanolamine (n-C16:1) + H+ + Hexadecenoate (n-C16:1)  (periplasm)
   MetaNetX MNXR102978

89. Phospholipase A1 (phosphatidylethanolamine, n-C18:0) (periplasm), EC 3.1.1.32
   H2O + Phosphatidylethanolamine (dioctadecanoyl, n-C18:0) -> 2-Acyl-sn-glycero-3-phosphoethanolamine (n-C18:0) + H+ + Octadecanoate (n-C18:0)  (periplasm)
   MetaNetX MNXR102979

90. Phospholipase A1 (phosphatidylethanolamine, n-C18:1) (periplasm)
   H2O + Phosphatidylethanolamine (dioctadec-11-enoyl, n-C18:1) -> 2-Acyl-sn-glycero-3-phosphoethanolamine (n-C18:1) + H+ + Octadecenoate (n-C18:1)  (periplasm)
   MetaNetX MNXR102980